Amino Sugar and Nucleotide Sugar Metabolism III (SMP0435462)

Organism: Porphyromonas gingivalis ATCC 33277
Category: Metabolite Pathway / Metabolic
Propagated by homology from SMP0000914

Summary
The synthesis of amino sugars and nucleotide sugars starts with the phosphorylation of N-Acetylmuramic acid (MurNac) through its transport from the periplasmic space to the cytoplasm. Once in the cytoplasm, MurNac and water undergo a reversible reaction catalyzed by N-acetylmuramic acid 6-phosphate etherase, producing a D-lactic acid and N-Acetyl-D-Glucosamine 6-phosphate. This latter compound can also be introduced into the cytoplasm through a phosphorylating PTS permase in the inner membrane that allows for the transport of N-Acetyl-D-glucosamine from the periplasmic space. N-Acetyl-D-Glucosamine 6-phosphate can also be obtained from chitin dependent reactions. Chitin is hydrated through a bifunctional chitinase to produce chitobiose. This in turn gets hydrated by a beta-hexosaminidase to produce N-acetyl-D-glucosamine. The latter undergoes an atp dependent phosphorylation leading to the production of N-Acetyl-D-Glucosamine 6-phosphate. N-Acetyl-D-Glucosamine 6-phosphate is then be deacetylated in order to produce Glucosamine 6-phosphate through a N-acetylglucosamine-6-phosphate deacetylase. This compound can either be isomerized or deaminated into Beta-D-fructofuranose 6-phosphate through a glucosamine-fructose-6-phosphate aminotransferase and a glucosamine-6-phosphate deaminase respectively. Glucosamine 6-phosphate undergoes a reversible reaction to glucosamine 1 phosphate through a phosphoglucosamine mutase. This compound is then acetylated through a bifunctional protein glmU to produce a N-Acetyl glucosamine 1-phosphate. N-Acetyl glucosamine 1-phosphate enters the nucleotide sugar synthesis by reacting with UTP and hydrogen ion through a bifunctional protein glmU releasing pyrophosphate and a Uridine diphosphate-N-acetylglucosamine.This compound can either be isomerized into a UDP-N-acetyl-D-mannosamine or undergo a reaction with phosphoenolpyruvic acid through UDP-N-acetylglucosamine 1-carboxyvinyltransferase releasing a phosphate and a UDP-N-Acetyl-alpha-D-glucosamine-enolpyruvate. UDP-N-acetyl-D-mannosamine undergoes a NAD dependent dehydrogenation through a UDP-N-acetyl-D-mannosamine dehydrogenase, releasing NADH, a hydrogen ion and a UDP-N-Acetyl-alpha-D-mannosaminuronate, This compound is then used in the production of enterobacterial common antigens. UDP-N-Acetyl-alpha-D-glucosamine-enolpyruvate is reduced through a NADPH dependent UDP-N-acetylenolpyruvoylglucosamine reductase, releasing a NADP and a UDP-N-acetyl-alpha-D-muramate. This compound is involved in the D-glutamine and D-glutamate metabolism.